Pathway: Lysine degradation - Lactobacillus helveticus H10
KEGG pathway lhl00310
Organism: Lactobacillus helveticus H10 (Prokaryotes > Bacteria > Bacilli > Lactobacillus)
Genes are placed on KEGG's reference pathway by orthology. The organism may not use every step.
Class: Metabolism > Amino acid metabolism

Reactions:
5-Oxopentanoate <=> Glutarate. 5-Oxopentanoate + NAD+ + H2O <=> Glutarate + NADH + H+ (R02401, EC 1.2.1.20). Catalysed by succinate-semialdehyde dehydrogenase / glutarate-semialdehyde dehydrogenase: LBHH_1654.
Acetoacetyl-CoA => Acetyl-CoA. 2 Acetyl-CoA <=> CoA + Acetoacetyl-CoA (R00238, EC 2.3.1.9). Catalysed by acetyl-CoA C-acetyltransferase: LBHH_1491.
